# Biosynthesis of various antibiotics - Bradyrhizobium sp. 62B
KEGG pathway bray00998
Organism: Bradyrhizobium sp. 62B (Prokaryotes > Bacteria > Alphaproteobacteria > Bradyrhizobium)
Genes are placed on KEGG's reference pathway by orthology. The organism may not use every step.
Only part of this genome's gene assignments is listed here.
Class: Metabolism > Biosynthesis of other secondary metabolites

Reactions
  Anthraniloyl-CoA => 2-Methylquinolin-4-ol. Anthraniloyl-CoA + 2 Malonyl-CoA <=> 2-Methylquinolin-4-ol + 3 CO2 + 3 CoA (R12049, EC 2.3.1.-). Catalysed by acyl carrier protein: ML401_18465.
  Phosphoenolpyruvate <=> 3-Phosphonopyruvate (R00661, EC 5.4.2.9). Catalysed by phosphoenolpyruvate phosphomutase: aepX (ML401_37200).
